AGORA2 Escherichia coli KTE187: N-glycan degradation
Organism: Escherichia coli KTE187
8 reactions and 9 genes.

reaction | equation | compartment | EC | gene rule | PMID
CMP-N-acetylneuraminate:alpha-N-acetylneuraminyl-2,3-beta-D-galactoside alpha-2,8-N-acetylneuraminyltransferase | CMP-N-acetyl-beta-neuraminate(2-) + alpha-N-acetylneuraminosyl-(2->3)-beta-D-galactosyl-(1->4)-beta-D-glucosylceramide(1-) <-> CMP + GD3 + H+ | cytosol | - | WP_000347211.1 or A13K_RS18495 | -
CMP-N-acetylneuraminate:alpha-N-acetylneuraminyl-2,3-beta-D-galactoside alpha-2,8-N-acetylneuraminyltransferase | alpha-N-Acetylneuraminyl-2,3-beta-D-galactosyl-R + CMP-N-acetyl-beta-neuraminate(2-) <-> alpha-N-Acetylneuraminyl-2,8-alpha-N-acetylneuraminyl-2,3-beta-D- galactosyl-R + CMP + H+ | cytosol | - | WP_000347211.1 or A13K_RS18495 | -
Acylneuraminyl hydrolase | N-acetylneuraminate + GT1b <-> GQ1 + H2O | cytosol | - | WP_000871498.1 | -
Acylneuraminyl hydrolase | N-acetylneuraminate + D-galactosyl-N-acylsphingosine + H+ <-> N-Acetylneuraminyl-Galactosylceramide + H2O | cytosol | - | WP_000871498.1 | -
beta-L-galactose-1-phosphate phosphohydrolase | D-galactopyranose 1-phosphate + H2O <-> L-Galactose + phosphate | cytosol | - | WP_001298457.1 | -
Dolichyl-beta-D-mannosyl-phosphate dolichylphosphohydrolase | Dolichyl phosphate D-mannose, human liver homolog + 10 H2O <-> dolichyl phosphate(2-) + 10 H+ + 10 D-Mannose | cytosol | - | WP_001329855.1 | -
D-Galactosyl-N-acetyl-D-galactosaminyl-(N-acetylneuraminyl)-D- galactosyl-D-glucosylceramide galactohydrolase | ganglioside GM1 + H2O <-> N-Acetyl-D-galactosaminyl-1,4-beta-N-acetylneuraminyl-2,3-alpha-D- galactosyl-1,4-beta-D-glucosylceramide + D-Galactose | cytosol | - | A13K_RS18795 or WP_001533000.1 | -
UDP-alpha-D-galactose:D-galactosyl-(1->4)-beta-D-glucosyl-R 3-beta-galactosyltransferase | D-Galactosyl-1,4-beta-D-glucosyl-R + UDP-D-galactose(2-) <-> D-Galactosyl-1,3-beta-D-galactosyl-1,4-beta-D-glucosyl-R + H+ + UDP | cytosol | - | WP_000139678.1 or A13K_RS19410 | -

Genes: WP_000347211.1, A13K_RS18495, WP_000871498.1, WP_001298457.1, WP_001329855.1, A13K_RS18795, WP_001533000.1, WP_000139678.1, A13K_RS19410